One subsystem of 76859.52 (emmamglass/PATHGENN), a genome-scale metabolic model of Fusobacterium animalis: 3 reactions and 2 genes.
The model file names no subsystems; reactions are grouped by the subsystem or pathway that their identifiers have in BiGG, VMH, KEGG or MetaCyc, so a group may be only a fragment of its pathway.
Identifiers like llu:AKJ09_01258 are KEGG genes, often of other species, which seem to stand in for this genome's matching genes.

- 5-Fluoromuconolactone + H2O <-> F- + 2 H+ + Maleylacetate in the cytosol. 5-fluoromuconolactone lactonohydrolase (EC 3.1.1.45), encoded by llu:AKJ09_01258.
- 4-Fluoromuconolactone + H2O <-> 2 H+ + F- + Maleylacetate in the cytosol. 4-fluoromuconolactone lactonohydrolase (EC 3.1.1.45), encoded by llu:AKJ09_01258.
- 4-Fluoromuconolactone -> 3-Fluoro-cis,cis-muconate + H+ in the cytosol. 4-fluoromuconolactone lyase (decyclizing) (EC 5.5.1.1), encoded by rer:RER_54220.

Subsystem: Fluorobenzoate degradation